SRR9206123.asm1 (Gibbons-Lab/2021_microbiome_course_data): Exchange and demand reactions
Organism: an organism or community that the file does not name
197 reactions.

Boundary reactions, cytosol, leaves the system: 2-Octaprenyl-6-hydroxyphenol; 4-Hydroxy-benzyl alcohol.

Boundary reactions, extracellular space, both ways: (S)-Propane-1,2-diol; 1,4-alpha-D-glucan; N 2 methyl 3 5 dinitrophenyl 4 methyl 3 5 dinitroaniline; 2 methylpropanoic acid; D-Glycerate 2-phosphate; N N bis 3 5 dinitrotolyl amine; 3 AMP; 3 CMP; Guanosine 3 phosphate; 3 methylbutanoic acid; 3-Phospho-D-glycerate; 3 UMP; 4-Aminobutanoate; 4-Aminobenzoate; Trans 4 Hydroxy L proline; L-alanine-D-glutamate-meso-2,6-diaminoheptanedioate; L-alanine-L-glutamate; Alpha L Arabinan; 3 Hydroxypentanoic acid; D-Arabitol; Acetaldehyde; N-Acetyl-D-glucosamine; N-Acetyl-L-glutamate; N-Acetyl-D-mannosamine; N-Acetylmuramate; R Acetoin; 2-Oxoglutarate; D-Alanine; L-Alanine; Alginate 5 units of D mannuronate completelly acetylated; Allantoin; N-Acetyl-D-glucosamine(anhydrous)N-Acetylmuramic acid; L-Arabinose; Alpha-L-Arabinan (3 subunits); Arbutin 6-phosphate; Arbutin; L-Arginine; L-Asparagine; L-Aspartate; Benzoate; Calcium; L-Carnosine; Cellobiose; Choline; Citrate; Chloride; CO2; Co2+; Copper; L-Cysteine; Deoxyadenosine; Decanoate (n-C10:0); Deoxycytidine; Deoxyguanosine; Dihydroxyacetone; Diacetyl; Deoxyinosine; Deoxyuridine; Enterochelin; Ethanolamine; D-Fructose 6-phosphate; Formaldehyde; Fe2+; Iron (Fe3+); Fe(III)dicitrate; Ferrypyoverdine P putida KT2440 specific; Fe-enterobactin; Folate; Formate; D-Fructose; Sn-Glycero-3-phosphocholine; Glycerophosphoglycerol; Glycerophosphoserine; D-Glucose 6-phosphate; Beta D-Galactose; D-Galactose; Galactitol; D-Galacturonate; D-Glucosamine 6-phosphate; D-Glucosamine; Glycolaldehyde; D-Glucose; D-Glucuronate; L-Glutamine; L-Glutamate; Beta-1,3/1,4-glucan (Barley, n=4, Glc beta1->3,4 Glc); Beta-1,3/1,4-glucan (Barley, n=6, Glc beta1->3,4 Glc); Glycine; D-Glyceraldehyde; Glycine betaine; Glycerol 3-phosphate; Glycerol; Reduced glutathione; Guanine; Hydrogen peroxide; H2O; Hydrogen sulfide; H+; L-Histidine; Hexanoate (n-C6:0); Isobutanol; L-Isoleucine; Indole; Myo-Inositol; Inosine; Iron bound extracellular staphyloferrin A; Iron bound extracellular staphyloferrin B; Potassium; L-Lactate; Lactose; L-Leucine; Laminaribiose; L-Lysine; L-Lyxose; M-Xylene; L-Malate; Maltose; D-Mannose 6-phosphate; D-Mannose; Mannotriose (beta-1,4); Melibiose; Methanol; D-Methionine; L-Methionine; L Methionine S oxide; Magnesium; Manganese; D-Mannitol; Molybdate; Methanesulfonate; Nitrous oxide; Nicotinate; Nicotinamide; Ammonium; Nitrite; Nitrate; Nitric oxide; O2; Octadecenoate (n-C18:1); Octanoate (n-C8:0); Oxalate; P-methyltoluene; Phenylacetaldehyde; Phenylethyl alcohol; Phenethylamine; Phosphoenolpyruvate; L-Phenylalanine; Protoheme; Phosphate; Propanoyl phosphate.

Boundary reactions, extracellular space, both ways: Phosphonate; L-Proline; L-Prolinylglycine; O-Phospho-L-serine; Pentanoate; Putrescine; Pyoverdine P putida specific; Raffinose; L-Rhamnose; Salmochelin-S4; Salmochelin-S4-Fe-III; D-Sorbitol; D-Serine; L-Serine; Sulfite; Sulfate; Spermidine; Staphyloferrin A; Staphyloferrin B; Sucrose; D-tartrate; Tetrathionate; Thiamin; L-Threonine; L-Threonine O-3-phosphate; Thymine; Thymidine; 2 4 6 Trinitrotoluene; Toluene; Trehalose; L-Tryptophan; Thiosulfate; L-Tyrosine; Undecaprenyl diphosphate; Undecaprenyl phosphate; UDPglucose; Uracil; Urea; L-Valine; Xanthosine; Xylotriose; D-Xylose; Xylan (4 backbone units, 1 glcur side chain); Xylobiose; Zinc.